Histidine metabolism in Homo sapiens
Subsystem of blankName (saracardoso/Metabolic_Models), a genome-scale metabolic model of Homo sapiens. It holds 15 reactions and 45 genes.

reaction | equation | compartment | EC | gene rule | PMID
MAR04658 | 5-formiminotetrahydrofolate + glutamate → H+ + N-formimino-L-glutamate + THF | cytosol | 2.1.2.5 | FTCD | 10773664, 13672973, 14697341, 15272307, 7050870, 9677387 Closed in the default model.
MAR04606: Formation of homocarnosine | 4-aminobutyrate + ATP + histidine → AMP + H+ + homocarnosine + PPi | cytosol | 6.3.2.11 | CARNS1 | 448355, 487087
MAR04607: Hydrolysis of homocarnosine | H2O + homocarnosine → 4-aminobutyrate + histidine | cytosol | 3.4.13.18, 3.4.13.20 | CNDP2 or CNDP1 | 2334521, 4026801
MAR04428 | H+ + histidine → CO2 + histamine | cytosol | 4.1.1.22, 4.1.1.28 | DDC or HDC | 11513473, 6778871
MAR04429 | histamine + SAM → H+ + N-methylhistamine + SAH | cytosol | 2.1.1.8 | HNMT | -
MAR04430 | H2O + N-methylhistamine + O2 → H+ + H2O2 + methylimidazole-acetaldehyde + NH3 | cytosol | 1.4.3.4 | AOC1 or MAOB or AOC3 or AOC2 or MAOA | -
MAR04431 | H2O + methylimidazole-acetaldehyde + NAD+ → 2 H+ + methylimidazoleacetic acid + NADH | cytosol | 1.2.1.5 | ALDH3B1 or ALDH3A1 or ALDH3B2 or ALDH1A3 | -
MAR08783 | H2O + histamine + O2 → H+ + H2O2 + imidazole-4-acetaldehyde + NH3 | cytosol | 1.4.3.6, 1.4.3.21, 1.4.3.22 | AOC1 or AOC3 or AOC2 | -
MAR08784 | H2O + imidazole-4-acetaldehyde + NAD+ → 2 H+ + imidazole-4-acetate + NADH | cytosol | 1.2.1.3 | ALDH3A2 or ALDH2 or ALDH1B1 or ALDH9A1 or ALDH7A1 | -
MAR04437 | histidine → H+ + NH3 + urocanate | cytosol | 4.3.1.3 | HAL | 9432011
MAR04712 | H2O + urocanate → 4-imidazolone-5-propanoate | cytosol | 4.2.1.49 | UROC1 | 14702039 Closed in the default model.
MAR04660 | 4-imidazolone-5-propanoate + H2O → H+ + N-formimino-L-glutamate | cytosol | 3.5.2.7 | AMDHD1 | 13739526, 13914653 Closed in the default model.
MAR09939: Formation of Methyl-Histidine | histidine + SAM ⇌ H+ + SAH + 3-Methylhistidine | cytosol | 2.1.1.- | - | 21962087
MAR05338 | acetyl-CoA + S-[2-carboxy-1-(1H-imidazol-4-yl)ethyl]-L-cysteine → CoA + H+ + N-acetyl-S-[2-carboxy-1-(1H-imidazol-4-yl)ethyl]-L-cysteine | cytosol | 2.3.1.199 | ELOVL5 or ELOVL1 or ELOVL4 or ELOVL3 or ELOVL7 or ELOVL6 or ELOVL2 | 8898873, 11669511 Closed in the default model.
MAR05339 | H2O + N-acetyl-S-[2-carboxy-1-(1H-imidazol-4-yl)ethyl]-L-cysteine → acetate + S-[2-carboxy-1-(1H-imidazol-4-yl)ethyl]-L-cysteine | cytosol | 3.5.1.- | SIRT2 or SIRT6 or ACER3 or SIRT1 or SIRT5 or OARD1 or ACY3 or MACROD1 or NAAA or SIRT3 or NTAQ1 or NTAN1 or MACROD2 or SIRT7 | 11669511, 8898873 Closed in the default model.

Genes: CARNS1, CNDP2, CNDP1, DDC, HDC, HNMT, AOC1, MAOB, AOC3, AOC2, MAOA, ALDH3B1, ALDH3A1, ALDH3B2, ALDH1A3, HAL, FTCD, AMDHD1, UROC1, ELOVL5, ELOVL1, ELOVL4, ELOVL3, ELOVL7, ELOVL6, ELOVL2, SIRT2, SIRT6, ACER3, SIRT1, SIRT5, OARD1, ACY3, MACROD1, NAAA, SIRT3, NTAQ1, NTAN1, MACROD2, SIRT7, ALDH3A2, ALDH2, ALDH1B1, ALDH9A1, ALDH7A1